One subsystem of OptFlux repository model iIT341, a genome-scale metabolic model of Helicobacter pylori 26695: 11 reactions and 8 genes.

- GTP + H2O => 2-Amino-4-hydroxy-6-(erythro-1,2,3-trihydroxypropyl)dihydropteridine triphosphate + Formate + H+ in the cytosol. GTP cyclohydrolase I (EC 3.5.4.16), encoded by HP0928.
- 2-Amino-4-hydroxy-6-(erythro-1,2,3-trihydroxypropyl)dihydropteridine triphosphate + H2O => Dihydroneopterin monophosphate + H+ + Diphosphate in the cytosol. Dihydroneopterin triphosphate pyrophosphatase (EC 3.6.1.67), encoded by HP1228.
- Dihydroneopterin monophosphate + H2O => Dihydroneopterin + Phosphate in the cytosol. Dihydroneopterin monophosphate dephosphorylase (EC 3.6.1, 3.6.1.-), encoded by HP1228.
- Dihydroneopterin => 2-Amino-4-hydroxy-6-hydroxymethyl-7,8-dihydropteridine + Glycolaldehyde + H+ in the cytosol. dihydroneopterin aldolase (EC 4.1.2.25), encoded by HP1510.
- 2-Amino-4-hydroxy-6-hydroxymethyl-7,8-dihydropteridine + 4-Aminobenzoate => Dihydropteroate + H2O in the cytosol. dihydropteroate synthase (EC 2.5.1.15), encoded by HP1232.
- ATP + Dihydropteroate + L-Glutamate => ADP + 7,8-Dihydrofolate + H+ + Phosphate in the cytosol. dihydrofolate synthase (EC 6.3.2.12), encoded by HP1545.
- 7,8-Dihydrofolate + H+ + NADPH => NADP+ + 5,6,7,8-Tetrahydrofolate in the cytosol. dihydrofolate reductase (irreversible) (EC 1.5.1.3), no gene assigned.
- 2-Amino-4-hydroxy-6-hydroxymethyl-7,8-dihydropteridine + ATP => 2-Amino-4-hydroxy-6-hydroxymethyl-7,8-dihydropteridine diphosphate + AMP + H+ in the cytosol. _2-amino-4-hydroxy-6-hydroxymethyldihydropteridine diphosphokinase (EC 2.7.6.3), encoded by HP1036.
- 2-Amino-4-hydroxy-6-hydroxymethyl-7,8-dihydropteridine diphosphate + 4-Aminobenzoate => Dihydropteroate + Diphosphate in the cytosol. dihydropteroate synthase (EC 2.5.1.15), encoded by HP1232.
- chorismate + Ammonium => 4-amino-4-deoxychorismate + H2O in the cytosol. pabb (EC 2.6.1.85), encoded by HP0293.
- 4-amino-4-deoxychorismate => 4-Aminobenzoate + H+ + Pyruvate in the cytosol. _4-aminobenzoate synthase (EC 4.1.3.38), encoded by HP0587.

Subsystem: Folate Biosynthesis